One subsystem of E. coli iJR904 (bioasp/meneco-pp), a genome-scale metabolic model of an organism or community that the file does not name: 12 reactions.
The model file names no subsystems; reactions are grouped by the subsystem or pathway that their identifiers have in BiGG, VMH, KEGG or MetaCyc, so a group may be only a fragment of its pathway.

1. 4-(2-Aminoethyl)-1,2-benzenediol:oxygen oxidoreductase(deaminating)(flavin-containing), EC 1.4.3.21, 1.4.3.4, 1.4.9.2
   Dopamine + H2O + O2 => Hydrogen peroxide + 3,4-Dihydroxyphenylacetaldehyde + Ammonium  (periplasm)

2. Allantoinase, EC 3.5.2.5
   Allantoin + H2O => H+ + Allantoate  (cytosol)

3. Carbamate kinase, EC 2.7.2.2
   ATP C10H12N5O13P3 + CO2 + Ammonium <=> ADP C10H12N5O10P2 + 2 H+ + Carbamoyl phosphate  (cytosol)

4. NADH:flavorubredoxin oxidoreductase, EC 1.7.1.14
   H+ + NADH + 2 Nitric oxide => H2O + NAD+ + Nitrous oxide  (cytosol)

5. Nitrate reductase (Ubiquinol-8)
   Nitrate [periplasm] + Ubiquinol-8 [cytosol] => Nitrite [periplasm] + Ubiquinone-8 [cytosol] + H2O [periplasm]

6. Nitrite Reductase (Menaquinole-8, periplasm)
   2 H+ [periplasm] + 3 Menaquinol 8 [cytosol] + Nitrite [periplasm] => 3 Menaquinone 8 [cytosol] + Ammonium [periplasm] + 2 H2O [periplasm]

7. Nitrate reductase (Menaquinol-8) (periplasm), EC 1.7.99.4
   Menaquinol 8 [cytosol] + Nitrate [periplasm] => Menaquinone 8 [cytosol] + Nitrite [periplasm] + H2O [periplasm]

8. Nitric oxide dioxygenase, EC 1.14.12.17
   NADH + 2 Nitric oxide + 2 O2 => H+ + 2 Nitrate + NAD+  (cytosol)

9. Nitric oxide dioxygenase, EC 1.14.12.17
   NADPH + 2 Nitric oxide + 2 O2 => NADP+ + H+ + 2 Nitrate  (cytosol)

10. Phenethylamine oxidase, EC 1.4.3.21, 1.4.3.22, 1.4.3.4
   H2O + O2 + Phenethylamine => Phenylacetaldehyde + Hydrogen peroxide + Ammonium  (periplasm)

11. Tyramine:oxygen oxidoreductase(deaminating)(flavin-containing) (periplasm), EC 1.4.3.21, 1.4.3.22, 1.4.3.4
   H2O + O2 + Tyramine => 4-Hydroxyphenylacetaldehyde + Hydrogen peroxide + Ammonium  (periplasm)

12. Ureidoglycolate hydrolase, EC 3.5.1.116, 3.5.3.19
   H2O + 2 H+ + (-)-Ureidoglycolate => CO2 + 2 Ammonium + Glyoxylate  (cytosol)

Subsystem: Nitrogen metabolism